Full_Data_Base.xml (MarindeMasLab/THG_The-Human-GEM-protocol): alpha-Linolenic acid metabolism
Organism: an organism or community that the file does not name
31 reactions and 67 genes.

1. R07899_cytosol, EC 2.3.1.16
   (+)-7-Isojasmonic acid CoA + Acetyl-CoA => CoA + 3-Oxo-OPC4-CoA  (cytosol)
   Genes: ACAA2 or ACAA1 or HADHB or SCP2 or ACAT1 or ACAT2
   KEGG R07899

2. R07899_nucleus, EC 2.3.1.16
   (+)-7-Isojasmonic acid CoA + Acetyl-CoA => CoA + 3-Oxo-OPC4-CoA  (nucleus)
   Genes: SCP2
   KEGG R07899

3. R07899_mitochondria, EC 2.3.1.16
   (+)-7-Isojasmonic acid CoA + Acetyl-CoA => CoA + 3-Oxo-OPC4-CoA  (mitochondrion)
   Genes: SCP2
   KEGG R07899

4. R07899_peroxisome, EC 2.3.1.16
   (+)-7-Isojasmonic acid CoA + Acetyl-CoA => CoA + 3-Oxo-OPC4-CoA  (compartment x)
   Genes: SCP2
   KEGG R07899

5. R07899_endoplasmic reticulum, EC 2.3.1.16
   (+)-7-Isojasmonic acid CoA + Acetyl-CoA => CoA + 3-Oxo-OPC4-CoA  (endoplasmic reticulum)
   Genes: SCP2
   KEGG R07899

6. R07888_cytosol, EC 1.3.3.6
   OPC8-CoA + FAD => trans-2-Enoyl-OPC8-CoA + FADH2  (cytosol)
   Genes: ACOX3 or ACOX2 or ACOX1
   KEGG R07888

7. R07888_peroxisome, EC 1.3.3.6
   OPC8-CoA + FAD => trans-2-Enoyl-OPC8-CoA + FADH2  (compartment x)
   Genes: ACOX3 or ACOX2 or ACOX1
   KEGG R07888

8. R07860_cytosol, EC 3.1.1.32
   Phosphatidylcholine + H2O + H+ => 2-Acyl-sn-glycero-3-phosphocholine + (9Z,12Z,15Z)-Octadecatrienoic acid  (cytosol)
   Genes: PLA2G12A or PLA2G4D or L or PLA2G4A or PLA2G5 or PNPLA8 or PLA2G4B or PLA2G2D or PLA2G1B or PLAAT2 or PLAAT4 or PLA2G2A or PLA2G4F or PLA2G6 or PLA2G4C or PLAAT5 or PLAAT3 or PLAAT1 or PLA2G3 or PLA2G2F or PLA2G10 or HS or PLB1 or PLA2G4E or PLA2G2E
   KEGG R07860

9. R07861_cytosol, EC 1.14.19.3
   Oxygen + Reduced acceptor + (9Z,12Z,15Z)-Octadecatrienoic acid => 2 H2O + Acceptor + Stearidonic acid  (cytosol)
   Genes: FADS2
   KEGG R07861

10. R07860_extracellular, EC 3.1.1.32
   Phosphatidylcholine + H2O + H+ => 2-Acyl-sn-glycero-3-phosphocholine + (9Z,12Z,15Z)-Octadecatrienoic acid  (extracellular space)
   Genes: OC90
   KEGG R07860

11. R07859_cytosol, EC 3.1.1.4
   Phosphatidylcholine + H2O + H+ => 1-Acyl-sn-glycero-3-phosphocholine + (9Z,12Z,15Z)-Octadecatrienoic acid  (cytosol)
   Genes: PNLIPRP2 or AGPAT4 or PLA2G12A or PLA2G4D or L or PLA2G4A or PLA2G5 or ABHD5 or PNPLA8 or MBOAT1 or LYPLA1 or PLA2G4B or PLA2G2D or PLA2G2E or PLA2G1B or LYPLA2 or PLAAT2 or PNPLA3 or PNLIP or AGPAT2 or LPCAT4 or PLAAT4 or PNPLA6 or LIPC or AGPAT3 or PNLIPRP3 or LIPE or PLA2G2A or LIPF or PLA2G4F or PLA2G6 or LIPA or PLA2G4C or LCLAT1 or CLC or PLAAT5 or MBOAT7 or PLAAT3 or PNPLA4 or PLAAT1 or LGALS13 or AGPAT1 or PLA2G3 or PLA2G15 or PLA2G2F or PLA2G10 or LIPG or HS or PLB1 or AGPAT5 or PNPLA2 or MBOAT2 or LPL or LPCAT3 or PLA2G4E or CEL
   KEGG R07859

12. R07859_nucleus, EC 3.1.1.4
   Phosphatidylcholine + H2O + H+ => 1-Acyl-sn-glycero-3-phosphocholine + (9Z,12Z,15Z)-Octadecatrienoic acid  (nucleus)
   Genes: ABHD5
   KEGG R07859

13. R07859_mitochondria, EC 3.1.1.4
   Phosphatidylcholine + H2O + H+ => 1-Acyl-sn-glycero-3-phosphocholine + (9Z,12Z,15Z)-Octadecatrienoic acid  (mitochondrion)
   Genes: LIPG or ABHD5
   KEGG R07859

14. R07859_golgi apparatus, EC 3.1.1.4
   Phosphatidylcholine + H2O + H+ => 1-Acyl-sn-glycero-3-phosphocholine + (9Z,12Z,15Z)-Octadecatrienoic acid  (Golgi apparatus)
   Genes: LIPE
   KEGG R07859

15. R07859_extracellular, EC 3.1.1.4
   Phosphatidylcholine + H2O + H+ => 1-Acyl-sn-glycero-3-phosphocholine + (9Z,12Z,15Z)-Octadecatrienoic acid  (extracellular space)
   Genes: OC90 or CEL or LIPG or LIPC or LIPE
   KEGG R07859

16. R07859_endoplasmic reticulum, EC 3.1.1.4
   Phosphatidylcholine + H2O + H+ => 1-Acyl-sn-glycero-3-phosphocholine + (9Z,12Z,15Z)-Octadecatrienoic acid  (endoplasmic reticulum)
   Genes: LIPC or LIPE
   KEGG R07859

17. R07861_endoplasmic reticulum, EC 1.14.19.3
   Oxygen + Reduced acceptor + (9Z,12Z,15Z)-Octadecatrienoic acid => 2 H2O + Acceptor + Stearidonic acid  (endoplasmic reticulum)
   Genes: FADS2
   KEGG R07861

18. R07892_cytosol, EC 1.3.3.6
   OPC6-CoA + FAD => trans-2-Enoyl-OPC6-CoA + FADH2  (cytosol)
   Genes: ACOX3 or ACOX2 or ACOX1
   KEGG R07892

19. R07892_peroxisome, EC 1.3.3.6
   OPC6-CoA + FAD => trans-2-Enoyl-OPC6-CoA + FADH2  (compartment x)
   Genes: ACOX3 or ACOX2 or ACOX1
   KEGG R07892

20. R07895_cytosol, EC 2.3.1.16
   OPC4-CoA + Acetyl-CoA => CoA + 3-Oxo-OPC6-CoA  (cytosol)
   Genes: ACAA2 or ACAA1 or HADHB or SCP2 or ACAT1 or ACAT2
   KEGG R07895

21. R07895_nucleus, EC 2.3.1.16
   OPC4-CoA + Acetyl-CoA => CoA + 3-Oxo-OPC6-CoA  (nucleus)
   Genes: SCP2
   KEGG R07895

22. R07895_mitochondria, EC 2.3.1.16
   OPC4-CoA + Acetyl-CoA => CoA + 3-Oxo-OPC6-CoA  (mitochondrion)
   Genes: SCP2
   KEGG R07895

23. R07895_peroxisome, EC 2.3.1.16
   OPC4-CoA + Acetyl-CoA => CoA + 3-Oxo-OPC6-CoA  (compartment x)
   Genes: SCP2
   KEGG R07895

24. R07895_endoplasmic reticulum, EC 2.3.1.16
   OPC4-CoA + Acetyl-CoA => CoA + 3-Oxo-OPC6-CoA  (endoplasmic reticulum)
   Genes: SCP2
   KEGG R07895

25. R07896_cytosol, EC 1.3.3.6
   OPC4-CoA + FAD => trans-2-Enoyl-OPC4-CoA + FADH2  (cytosol)
   Genes: ACOX3 or ACOX2 or ACOX1
   KEGG R07896

26. R07896_peroxisome, EC 1.3.3.6
   OPC4-CoA + FAD => trans-2-Enoyl-OPC4-CoA + FADH2  (compartment x)
   Genes: ACOX3 or ACOX2 or ACOX1
   KEGG R07896

27. R07891_cytosol, EC 2.3.1.16
   OPC6-CoA + Acetyl-CoA => CoA + 3-Oxo-OPC8-CoA  (cytosol)
   Genes: ACAA2 or ACAA1 or HADHB or SCP2 or ACAT1 or ACAT2
   KEGG R07891

28. R07891_nucleus, EC 2.3.1.16
   OPC6-CoA + Acetyl-CoA => CoA + 3-Oxo-OPC8-CoA  (nucleus)
   Genes: SCP2
   KEGG R07891

29. R07891_mitochondria, EC 2.3.1.16
   OPC6-CoA + Acetyl-CoA => CoA + 3-Oxo-OPC8-CoA  (mitochondrion)
   Genes: SCP2
   KEGG R07891

30. R07891_peroxisome, EC 2.3.1.16
   OPC6-CoA + Acetyl-CoA => CoA + 3-Oxo-OPC8-CoA  (compartment x)
   Genes: SCP2
   KEGG R07891

31. R07891_endoplasmic reticulum, EC 2.3.1.16
   OPC6-CoA + Acetyl-CoA => CoA + 3-Oxo-OPC8-CoA  (endoplasmic reticulum)
   Genes: SCP2
   KEGG R07891